Pathway: Biosynthesis of nucleotide sugars - Listeria seeligeri
KEGG pathway lsg01250
Organism: Listeria seeligeri (Prokaryotes > Bacteria > Bacilli > Listeria)
Projected from a reference pathway through KEGG orthologs, so not all of it need apply to this organism.
Class: Pathway map

[UDP-MurNAc biosynthesis, Fru-6P => UDP-MurNAc (module M00995, complete in this genome)]
1. D-Fructose 6-phosphate => D-Glucosamine 6-phosphate. L-Glutamine + D-Fructose 6-phosphate <=> L-Glutamate + D-Glucosamine 6-phosphate (R00768, EC 2.6.1.16). Catalysed by glutamine---fructose-6-phosphate transaminase (isomerizing): glmS (lse_0641).
2. D-Glucosamine 6-phosphate => alpha-D-Glucosamine 1-phosphate. alpha-D-Glucosamine 1-phosphate <=> D-Glucosamine 6-phosphate (R02060, EC 5.4.2.10). Catalysed by phosphoglucosamine mutase: glmM (lse_2107).
3. alpha-D-Glucosamine 1-phosphate => N-Acetyl-alpha-D-glucosamine 1-phosphate. Acetyl-CoA + alpha-D-Glucosamine 1-phosphate <=> CoA + N-Acetyl-alpha-D-glucosamine 1-phosphate (R05332, EC 2.3.1.157). Catalysed by bifunctional UDP-N-acetylglucosamine pyrophosphorylase / glucosamine-1-phosphate N-acetyltransferase: lse_0176.
4. N-Acetyl-alpha-D-glucosamine 1-phosphate => UDP-N-acetyl-alpha-D-glucosamine. UTP + N-Acetyl-alpha-D-glucosamine 1-phosphate <=> Diphosphate + UDP-N-acetyl-alpha-D-glucosamine (R00416, EC 2.7.7.23). Catalysed by bifunctional UDP-N-acetylglucosamine pyrophosphorylase / glucosamine-1-phosphate N-acetyltransferase: lse_0176.
5. UDP-N-acetyl-alpha-D-glucosamine => UDP-N-acetyl-3-(1-carboxyvinyl)-D-glucosamine. Phosphoenolpyruvate + UDP-N-acetyl-alpha-D-glucosamine <=> UDP-N-acetyl-3-(1-carboxyvinyl)-D-glucosamine + Orthophosphate (R00660, EC 2.5.1.7). Catalysed by UDP-N-acetylglucosamine 1-carboxyvinyltransferase: murA (lse_2426), murZ (lse_2458).
6. UDP-N-acetyl-3-(1-carboxyvinyl)-D-glucosamine => UDP-N-acetylmuramate. UDP-N-acetylmuramate + NAD+ <=> UDP-N-acetyl-3-(1-carboxyvinyl)-D-glucosamine + NADH + H+ (R03191, EC 1.3.1.98). Catalysed by UDP-N-acetylmuramate dehydrogenase: murB (lse_1339). Alternatively: UDP-N-acetylmuramate + NADP+ <=> UDP-N-acetyl-3-(1-carboxyvinyl)-D-glucosamine + NADPH + H+ (R03192, EC 1.3.1.98). Catalysed by UDP-N-acetylmuramate dehydrogenase: murB.

[dTDP-L-Rha biosynthesis, Glc-1P => dTDP-L-Rha (module M00793, complete in this genome)]
1. D-Glucose 1-phosphate => dTDP-glucose. dTTP + D-Glucose 1-phosphate <=> Diphosphate + dTDP-glucose (R02328, EC 2.7.7.24). Catalysed by glucose-1-phosphate thymidylyltransferase: rmlA (lse_0971).
2. dTDP-glucose => dTDP-4-oxo-6-deoxy-D-glucose. dTDP-glucose <=> dTDP-4-oxo-6-deoxy-D-glucose + H2O (R06513, EC 4.2.1.46). Catalysed by dTDP-glucose 4,6-dehydratase: rfbB (lse_0973).
3. dTDP-4-oxo-6-deoxy-D-glucose <=> dTDP-4-dehydro-beta-L-rhamnose (R06514, EC 5.1.3.13). Catalysed by dTDP-4-dehydrorhamnose 3,5-epimerase: rmlC (lse_0972).
4. dTDP-4-dehydro-beta-L-rhamnose => dTDP-L-rhamnose. dTDP-L-rhamnose + NADP+ <=> dTDP-4-dehydro-beta-L-rhamnose + NADPH + H+ (R02777, EC 1.1.1.133). Catalysed by dTDP-4-dehydrorhamnose reductase: rmlD (lse_0974).

[UDP-Glc biosynthesis, Glc => UDP-Glc (module M00549, complete in this genome)]
1. alpha-D-Glucose => alpha-D-Glucose 6-phosphate. ATP + alpha-D-Glucose <=> ADP + alpha-D-Glucose 6-phosphate (R01786, EC 2.7.1.2). Catalysed by glucokinase: glk (lse_1255).
2. alpha-D-Glucose 6-phosphate => D-Glucose 1-phosphate. D-Glucose 1-phosphate <=> alpha-D-Glucose 6-phosphate (R00959, EC 5.4.2.2). Catalysed by phosphoglucomutase: manB (lse_2375).
3. D-Glucose 1-phosphate => UDP-glucose. UTP + D-Glucose 1-phosphate <=> Diphosphate + UDP-glucose (R00289, EC 2.7.7.9). Catalysed by UTP--glucose-1-phosphate uridylyltransferase: galU (lse_0968).

[GDP-D-Rha4N biosynthesis, Fru-6P => GDP-D-Rha4N (module M01006, partly present)]
1. D-Fructose 6-phosphate <=> D-Mannose 6-phosphate. D-Mannose 6-phosphate <=> D-Fructose 6-phosphate (R00772, EC 5.3.1.8). Catalysed by mannose-6-phosphate isomerase: manA (lse_2099).
2. D-Mannose 6-phosphate <=> D-Mannose 1-phosphate (R01818, EC 5.4.2.8). Catalysed by phosphomannomutase: lse_0766.
3. D-Mannose 1-phosphate => GDP-mannose. Reaction R00885. No gene is listed for this step.
4. GDP-mannose => GDP-4-dehydro-6-deoxy-D-mannose. Reaction R00888. No gene is listed for this step.
5. GDP-4-dehydro-6-deoxy-D-mannose => GDP-4-amino-4,6-dideoxy-alpha-D-mannose. GDP-4-amino-4,6-dideoxy-alpha-D-mannose + 2-Oxoglutarate <=> GDP-4-dehydro-6-deoxy-D-mannose + L-Glutamate (R10460, EC 2.6.1.102). Catalysed by perosamine synthetase: lse_1138.

[Further reactions]
  N-Acetylmuramic acid 6-phosphate => N-Acetylmuramate. N-Acetylmuramic acid 6-phosphate + H2O <=> N-Acetylmuramate + Orthophosphate (R11785, EC 3.1.3.105). Catalysed by N-acetyl-D-muramate 6-phosphate phosphatase: lse_2648.
  UDP-N-acetyl-alpha-D-glucosamine <=> UDP-N-acetyl-D-mannosamine (R00420, EC 5.1.3.14). Catalysed by UDP-N-acetylglucosamine 2-epimerase (non-hydrolysing): lse_2438.
  UDP-glucose <=> UDP-alpha-D-galactose (R00291, EC 5.1.3.2). Catalysed by UDP-glucose 4-epimerase: galE (lse_2377).
  alpha-D-Glucose 6-phosphate <=> D-Fructose 6-phosphate (R13199, EC 5.3.1.9). Catalysed by glucose-6-phosphate isomerase: lse_2273.
  D-Fructose => D-Fructose 6-phosphate. ATP + D-Fructose <=> ADP + D-Fructose 6-phosphate (R00760, EC 2.7.1.4). Catalysed by fructokinase: lse_0708.

[Modules complete in this genome]
  UDP-Glc biosynthesis, Glc => UDP-Glc (M00549)
  dTDP-L-Rha biosynthesis, Glc-1P => dTDP-L-Rha (M00793)
  UDP-GlcNAc biosynthesis, prokaryotes, Fru-6P => UDP-GlcNAc (M00909)
  UDP-MurNAc biosynthesis, Fru-6P => UDP-MurNAc (M00995)
